Reactions with no subsystem in an organism or community that the file does not name (part 2 of 2)
Subsystem of bin40.fa_assembly.RAST.mdl (vicru93/Community-scale-metabolic-modelling-in-AD), a genome-scale metabolic model of an organism or community that the file does not name. It holds 122 reactions and 271 genes.

reaction | equation | compartment | EC | gene rule | PMID
11-methyl-3-hydroxy-dodecanoyl-ACP hydro-lyase | 11-methyl-3-hydroxy-dodecanoyl-ACP ⇌ H2O + 11-methyl-trans-dodec-2-enoyl-ACP | cytosol | 4.2.1.0 | bin40.fa_assembly.RAST.CDS.2451_mRNA and bin40.fa_assembly.RAST.CDS.2451 | -
14-methyl-3-hydroxy-hexa-decanoyl-ACP hydro-lyase | 14-methyl-3-hydroxy-hexa-decanoyl-ACP ⇌ H2O + 14-methyl-trans-hexa-dec-2-enoyl-ACP | cytosol | 4.2.1.0 | bin40.fa_assembly.RAST.CDS.2451_mRNA and bin40.fa_assembly.RAST.CDS.2451 | -
aminopeptidase | H2O + Ala-Leu → L-Alanine + L-Leucine | cytosol | 3.4.13.18 | (bin40.fa_assembly.RAST.CDS.247_mRNA and bin40.fa_assembly.RAST.CDS.247) or (bin40.fa_assembly.RAST.CDS.353 and bin40.fa_assembly.RAST.CDS.353_mRNA and bin40.fa_assembly.RAST.CDS.2107_mRNA and bin40.fa_assembly.RAST.CDS.2107) | -
15-methyl-3-hydroxy-hexa-decanoyl-ACP hydro-lyase | 15-methyl-3-hydroxy-hexa-decanoyl-ACP ⇌ H2O + 15-methyl-trans-hexa-dec-2-enoyl-ACP | cytosol | 4.2.1.0 | bin40.fa_assembly.RAST.CDS.2451_mRNA and bin40.fa_assembly.RAST.CDS.2451 | -
FACOAL170(anteiso) | ATP + CoA + fa12 → PPi + AMP + fa12coa | cytosol | 6.2.1.3 | bin40.fa_assembly.RAST.CDS.1374 and bin40.fa_assembly.RAST.CDS.3087 and bin40.fa_assembly.RAST.CDS.3087_mRNA and bin40.fa_assembly.RAST.CDS.3117_mRNA and bin40.fa_assembly.RAST.CDS.2457 and bin40.fa_assembly.RAST.CDS.3117 and bin40.fa_assembly.RAST.CDS.1374_mRNA and bin40.fa_assembly.RAST.CDS.2457_mRNA | -
dTDP-6-deoxy-L-mannose:NADP+ 4-oxidoreductase | NADP + GDP-L-rhamnose ⇌ NADPH + H+ + GDP-4-oxo-L-rhamnose | cytosol | 1.1.1.133 | bin40.fa_assembly.RAST.CDS.64_mRNA and bin40.fa_assembly.RAST.CDS.2379_mRNA and bin40.fa_assembly.RAST.CDS.2379 and bin40.fa_assembly.RAST.CDS.64 | -
anteisopentadecanoyl-phosphatidate cytidylyltransferase | CTP + 1,2-dianteisopentadecanoyl-sn-glycerol 3-phosphate → PPi + H+ + CDP-1,2-dianteisopentadecanoylglycerol | cytosol | 2.7.7.41 | bin40.fa_assembly.RAST.CDS.2329_mRNA and bin40.fa_assembly.RAST.CDS.2329 | -
anteisopentadecanoyl-CDPdiacylglycerol-serine O-phosphatidyltransferase | L-Serine + CDP-1,2-dianteisopentadecanoylglycerol → CMP + 2 H+ + Dianteisopentadecanoylphosphatidylserine | cytosol | 2.7.8.8 | bin40.fa_assembly.RAST.CDS.2757 | -
anteisopentadecanoyl-phosphatidylserine decarboxylase | 2 H+ + Dianteisopentadecanoylphosphatidylserine → CO2 + Dianteisopentadecanoylphosphatidylethanolamine | cytosol | 4.1.1.65 | bin40.fa_assembly.RAST.CDS.2756 and bin40.fa_assembly.RAST.CDS.2756_mRNA | -
anteisopentadecanoyl-CDPdiacylglycerol:sn-glycerol-3-phosphate 3-phosphatidyltransferase | Glycerol-3-phosphate + CDP-1,2-dianteisopentadecanoylglycerol ⇌ CMP + Dianteisopentadecanoylphosphatidylglycerophosphate | cytosol | 2.7.8.5 | bin40.fa_assembly.RAST.CDS.2139 and bin40.fa_assembly.RAST.CDS.2139_mRNA | -
acyl-CoA dehydrogenase (decanoyl-CoA) | NADH + H+ + (2E)-Decenoyl-CoA → NAD + Decanoyl-CoA | cytosol | - | bin40.fa_assembly.RAST.CDS.2308 and bin40.fa_assembly.RAST.CDS.2308_mRNA | -
anteisoheptadecanoyl-phosphatidate cytidylyltransferase | CTP + 1,2-dianteisoheptadecanoyl-sn-glycerol 3-phosphate → PPi + H+ + CDP-1,2-dianteisoheptadecanoylglycerol | cytosol | 2.7.7.41 | bin40.fa_assembly.RAST.CDS.2329_mRNA and bin40.fa_assembly.RAST.CDS.2329 | -
anteisoheptadecanoyl-CDPdiacylglycerol-serine O-phosphatidyltransferase | L-Serine + CDP-1,2-dianteisoheptadecanoylglycerol → CMP + 2 H+ + Dianteisoheptadecanoylphosphatidylserine | cytosol | 2.7.8.8 | bin40.fa_assembly.RAST.CDS.2757 | -
anteisoheptadecanoyl-phosphatidylserine decarboxylase | 2 H+ + Dianteisoheptadecanoylphosphatidylserine → CO2 + Dianteisoheptadecanoylphosphatidylethanolamine | cytosol | 4.1.1.65 | bin40.fa_assembly.RAST.CDS.2756 and bin40.fa_assembly.RAST.CDS.2756_mRNA | -
anteisoheptadecanoyl-CDPdiacylglycerol:sn-glycerol-3-phosphate 3-phosphatidyltransferase | Glycerol-3-phosphate + CDP-1,2-dianteisoheptadecanoylglycerol ⇌ CMP + Dianteisoheptadecanoylphosphatidylglycerophosphate | cytosol | 2.7.8.5 | bin40.fa_assembly.RAST.CDS.2139 and bin40.fa_assembly.RAST.CDS.2139_mRNA | -
10-methyl-3-hydroxy-dodecanoyl-ACP hydro-lyase | 10-methyl-3-hydroxy-dodecanoyl-ACP ⇌ H2O + 10-methyl-trans-dodec-2-enoyl-ACP | cytosol | 4.2.1.0 | bin40.fa_assembly.RAST.CDS.2451_mRNA and bin40.fa_assembly.RAST.CDS.2451 | -
3-Oxooctodecanoyl-ACP:malonyl-[acyl-carrier-protein] C-acyltransferase (decarboxylating) | hexadecanoyl-acp + Malonyl-acyl-carrierprotein- → CO2 + ACP + 3-Oxooctodecanoyl-ACP | cytosol | 2.3.1.0 | bin40.fa_assembly.RAST.CDS.2821 or (bin40.fa_assembly.RAST.CDS.2030_mRNA and bin40.fa_assembly.RAST.CDS.1372 and bin40.fa_assembly.RAST.CDS.2766_mRNA and bin40.fa_assembly.RAST.CDS.2766 and bin40.fa_assembly.RAST.CDS.1372_mRNA and bin40.fa_assembly.RAST.CDS.2030) | -
3-Hydroxyoctodecanoyl-ACP:NADP+ oxidoreductase | NADPH + H+ + 3-Oxooctodecanoyl-ACP ⇌ NADP + 3-Hydroxyoctodecanoyl-ACP | cytosol | 1.1.1.0 | (bin40.fa_assembly.RAST.CDS.1371 and bin40.fa_assembly.RAST.CDS.2764) or bin40.fa_assembly.RAST.CDS.2821 | -
trans-Octodec-2-enoyl-ACP hydro-lyase | 3-Hydroxyoctodecanoyl-ACP ⇌ H2O + trans-Octodec-2-enoyl-ACP | cytosol | 4.2.1.0 | bin40.fa_assembly.RAST.CDS.2451_mRNA and bin40.fa_assembly.RAST.CDS.2451 | -
Octodecanoyl-ACP:NADP+ oxidoreductase (A-specific) | NADPH + H+ + trans-Octodec-2-enoyl-ACP → NADP + Octodecanoyl-ACP | cytosol | 1.3.1.0 | bin40.fa_assembly.RAST.CDS.2821 | -
stearyl-ACP:[acyl-carrier-protein] transferase | CoA + H+ + Octodecanoyl-ACP → strcoa + ACP | cytosol | 2.3.1.3 | - | -
stearoyl-1-acylglycerol-3-phosphate O-acyltransferase | 1-octadecanoyl-sn-glycerol 3-phosphate + H+ + strcoa → CoA + 1,2-dioctadecanoyl-sn-glycerol 3-phosphate | cytosol | 2.3.1.51 | - | -
isopentadecanoyl-lipoteichoic acid synthesis (n=24), linked, N-acetylglucosamine substituted | 24 UDP-N-acetylglucosamine + Isopentadecanoyllipoteichoic acid (n=24), linked, unsubstituted ⇌ 24 UDP + Isopentadecanoyllipoteichoic acid (n=24), linked, N-acetyl-D-glucosamine | cytosol | 2.7.8.- | bin40.fa_assembly.RAST.CDS.120 and bin40.fa_assembly.RAST.CDS.120_mRNA | -
DNA synthesis | 0.516638 dATP + 0.516638 dGTP + 0.516638 dCTP + 0.516638 TTP → DNA + 2.06655 PPi | cytosol | - | bin40.fa_assembly.RAST.CDS.354 and bin40.fa_assembly.RAST.CDS.2080_mRNA and bin40.fa_assembly.RAST.CDS.2297 and bin40.fa_assembly.RAST.CDS.1159_mRNA and bin40.fa_assembly.RAST.CDS.2621 and bin40.fa_assembly.RAST.CDS.2621_mRNA and bin40.fa_assembly.RAST.CDS.3222_mRNA and bin40.fa_assembly.RAST.CDS.1288_mRNA and bin40.fa_assembly.RAST.CDS.2297_mRNA and bin40.fa_assembly.RAST.CDS.1446_mRNA and bin40.fa_assembly.RAST.CDS.1160 and bin40.fa_assembly.RAST.CDS.2017 and bin40.fa_assembly.RAST.CDS.1160_mRNA and bin40.fa_assembly.RAST.CDS.199 and bin40.fa_assembly.RAST.CDS.1446 and bin40.fa_assembly.RAST.CDS.2017_mRNA and bin40.fa_assembly.RAST.CDS.2890 and bin40.fa_assembly.RAST.CDS.1925 and bin40.fa_assembly.RAST.CDS.277 and bin40.fa_assembly.RAST.CDS.2624 and bin40.fa_assembly.RAST.CDS.1288 and bin40.fa_assembly.RAST.CDS.970_mRNA and bin40.fa_assembly.RAST.CDS.278_mRNA and bin40.fa_assembly.RAST.CDS.2080 and bin40.fa_assembly.RAST.CDS.199_mRNA and bin40.fa_assembly.RAST.CDS.278 and bin40.fa_assembly.RAST.CDS.1267 and bin40.fa_assembly.RAST.CDS.1267_mRNA and bin40.fa_assembly.RAST.CDS.1925_mRNA and bin40.fa_assembly.RAST.CDS.3065_mRNA and bin40.fa_assembly.RAST.CDS.354_mRNA and bin40.fa_assembly.RAST.CDS.3065 and bin40.fa_assembly.RAST.CDS.2624_mRNA and bin40.fa_assembly.RAST.CDS.2996_mRNA and bin40.fa_assembly.RAST.CDS.970 and bin40.fa_assembly.RAST.CDS.1159 and bin40.fa_assembly.RAST.CDS.2890_mRNA and bin40.fa_assembly.RAST.CDS.2996 and bin40.fa_assembly.RAST.CDS.277_mRNA and bin40.fa_assembly.RAST.CDS.3222 | -
FACOAL140(ISO) | ATP + CoA + fa1 → PPi + AMP + fa1coa | cytosol | 6.2.1.3 | bin40.fa_assembly.RAST.CDS.1374 and bin40.fa_assembly.RAST.CDS.3087 and bin40.fa_assembly.RAST.CDS.3087_mRNA and bin40.fa_assembly.RAST.CDS.3117_mRNA and bin40.fa_assembly.RAST.CDS.2457 and bin40.fa_assembly.RAST.CDS.3117 and bin40.fa_assembly.RAST.CDS.1374_mRNA and bin40.fa_assembly.RAST.CDS.2457_mRNA | -
malonate carboxy-lyase (biotin-independent/biotin-dependent) | H+ + Malonate → CO2 + Acetate | cytosol | 4.1.1.88, 4.1.1.89 | bin40.fa_assembly.RAST.CDS.651 and bin40.fa_assembly.RAST.CDS.651_mRNA | -
peptide-methionine:thioredoxin-disulfide S-oxidoreductase | H2O + trdox + Peptide-L-methionine ⇌ trdrd + Peptide-L-methionine (R)-S-oxide | cytosol | 1.8.4.12 | bin40.fa_assembly.RAST.CDS.1217_mRNA and bin40.fa_assembly.RAST.CDS.1217 | -
FACOAL170(ISO) | ATP + CoA + fa11 → PPi + AMP + fa11coa | cytosol | 6.2.1.3 | bin40.fa_assembly.RAST.CDS.1374 and bin40.fa_assembly.RAST.CDS.3087 and bin40.fa_assembly.RAST.CDS.3087_mRNA and bin40.fa_assembly.RAST.CDS.3117_mRNA and bin40.fa_assembly.RAST.CDS.2457 and bin40.fa_assembly.RAST.CDS.3117 and bin40.fa_assembly.RAST.CDS.1374_mRNA and bin40.fa_assembly.RAST.CDS.2457_mRNA | -
4-methyl-3-hydroxy-hexanoyl-ACP hydro-lyase | 4-methyl-3-hydroxy-hexanoyl-ACP ⇌ H2O + 4-methyl-trans-hex-2-enoyl-ACP | cytosol | 4.2.1.0 | bin40.fa_assembly.RAST.CDS.2451_mRNA and bin40.fa_assembly.RAST.CDS.2451 | -
FACOAL150(ISO) | ATP + CoA + fa3 → PPi + AMP + fa3coa | cytosol | 6.2.1.3 | bin40.fa_assembly.RAST.CDS.1374 and bin40.fa_assembly.RAST.CDS.3087 and bin40.fa_assembly.RAST.CDS.3087_mRNA and bin40.fa_assembly.RAST.CDS.3117_mRNA and bin40.fa_assembly.RAST.CDS.2457 and bin40.fa_assembly.RAST.CDS.3117 and bin40.fa_assembly.RAST.CDS.1374_mRNA and bin40.fa_assembly.RAST.CDS.2457_mRNA | -
isopentadecanoyl-phosphatidate cytidylyltransferase | CTP + 1,2-diisopentadecanoyl-sn-glycerol 3-phosphate → PPi + H+ + CDP-1,2-diisopentadecanoylglycerol | cytosol | 2.7.7.41 | bin40.fa_assembly.RAST.CDS.2329_mRNA and bin40.fa_assembly.RAST.CDS.2329 | -
isopentadecanoyl-CDPdiacylglycerol:sn-glycerol-3-phosphate 3-phosphatidyltransferase | Glycerol-3-phosphate + CDP-1,2-diisopentadecanoylglycerol ⇌ CMP + Diisopentadecanoylphosphatidylglycerophosphate | cytosol | 2.7.8.5 | bin40.fa_assembly.RAST.CDS.2139 and bin40.fa_assembly.RAST.CDS.2139_mRNA | -
isopentadecanoyl-CDPdiacylglycerol-serine O-phosphatidyltransferase | L-Serine + CDP-1,2-diisopentadecanoylglycerol → CMP + 2 H+ + Diisopentadecanoylphosphatidylserine | cytosol | 2.7.8.8 | bin40.fa_assembly.RAST.CDS.2757 | -
isopentadecanoyl-phosphatidylserine decarboxylase | 2 H+ + Diisopentadecanoylphosphatidylserine → CO2 + Diisopentadecanoylphosphatidylethanolamine | cytosol | 4.1.1.65 | bin40.fa_assembly.RAST.CDS.2756 and bin40.fa_assembly.RAST.CDS.2756_mRNA | -
isohexadecanoyl-lipoteichoic acid synthesis (n=24), linked, N-acetylglucosamine substituted | 24 UDP-N-acetylglucosamine + Isohexadecanoyllipoteichoic acid (n=24), linked, unsubstituted ⇌ 24 UDP + Isohexadecanoyllipoteichoic acid (n=24), linked, N-acetyl-D-glucosamine | cytosol | 2.7.8.- | bin40.fa_assembly.RAST.CDS.120 and bin40.fa_assembly.RAST.CDS.120_mRNA | -
1,4-alpha-glucan-branching enzyme | Phosphate + Glycogen ⇌ Glucose-1-phosphate + glycogen(n-1) | cytosol | - | bin40.fa_assembly.RAST.CDS.1769_mRNA and bin40.fa_assembly.RAST.CDS.1769 | -
mRNA synthesis | 0.524959 ATP + 0.647183 GTP + 0.398729 CTP + 0.430787 UTP → mRNA + 2.00166 PPi | cytosol | - | bin40.fa_assembly.RAST.CDS.3231_mRNA and bin40.fa_assembly.RAST.CDS.253_mRNA and bin40.fa_assembly.RAST.CDS.396_mRNA and bin40.fa_assembly.RAST.CDS.1494 and bin40.fa_assembly.RAST.CDS.697_mRNA and bin40.fa_assembly.RAST.CDS.253 and bin40.fa_assembly.RAST.CDS.2072 and bin40.fa_assembly.RAST.CDS.2109_mRNA and bin40.fa_assembly.RAST.CDS.1494_mRNA and bin40.fa_assembly.RAST.CDS.698_mRNA and bin40.fa_assembly.RAST.CDS.396 and bin40.fa_assembly.RAST.CDS.2803 and bin40.fa_assembly.RAST.CDS.2072_mRNA and bin40.fa_assembly.RAST.CDS.697 and bin40.fa_assembly.RAST.CDS.2109 and bin40.fa_assembly.RAST.CDS.2803_mRNA and bin40.fa_assembly.RAST.CDS.3231 and bin40.fa_assembly.RAST.CDS.698 | -
acyl-CoA dehydrogenase (dodecanoyl-CoA) | NADH + H+ + (2E)-Dodecenoyl-CoA → NAD + Lauroyl-CoA | cytosol | - | bin40.fa_assembly.RAST.CDS.2308 and bin40.fa_assembly.RAST.CDS.2308_mRNA | -
myristoyl-lipoteichoic acid synthesis (n=24), linked, N-acetylglucosamine substituted | 24 UDP-N-acetylglucosamine + Myristoyllipoteichoic acid (n=24), linked, unsubstituted ⇌ 24 UDP + Myristoyllipoteichoic acid (n=24), linked, N-acetyl-D-glucosamine | cytosol | 2.7.8.- | bin40.fa_assembly.RAST.CDS.120 and bin40.fa_assembly.RAST.CDS.120_mRNA | -
protein-dithiol:NADP+ oxidoreductase | NADP + Protein dithiol ⇌ NADPH + H+ + Protein disulfide | cytosol | 1.8.1.8 | bin40.fa_assembly.RAST.CDS.1078 and bin40.fa_assembly.RAST.CDS.1078_mRNA | -
isoheptadecanoyl-phosphatidate cytidylyltransferase | CTP + 1,2-diisoheptadecanoyl-sn-glycerol 3-phosphate → PPi + H+ + CDP-1,2-diisoheptadecanoylglycerol | cytosol | 2.7.7.41 | bin40.fa_assembly.RAST.CDS.2329_mRNA and bin40.fa_assembly.RAST.CDS.2329 | -
isoheptadecanoyl-CDPdiacylglycerol-serine O-phosphatidyltransferase | L-Serine + CDP-1,2-diisoheptadecanoylglycerol → CMP + 2 H+ + Diisoheptadecanoylphosphatidylserine | cytosol | 2.7.8.8 | bin40.fa_assembly.RAST.CDS.2757 | -
isoheptadecanoyl-phosphatidylserine decarboxylase | 2 H+ + Diisoheptadecanoylphosphatidylserine → CO2 + Diisoheptadecanoylphosphatidylethanolamine | cytosol | 4.1.1.65 | bin40.fa_assembly.RAST.CDS.2756 and bin40.fa_assembly.RAST.CDS.2756_mRNA | -
isoheptadecanoyl-CDPdiacylglycerol:sn-glycerol-3-phosphate 3-phosphatidyltransferase | Glycerol-3-phosphate + CDP-1,2-diisoheptadecanoylglycerol ⇌ CMP + Diisoheptadecanoylphosphatidylglycerophosphate | cytosol | 2.7.8.5 | bin40.fa_assembly.RAST.CDS.2139 and bin40.fa_assembly.RAST.CDS.2139_mRNA | -
isotetradecanoyl-lipoteichoic acid synthesis (n=24), linked, N-acetylglucosamine substituted | 24 UDP-N-acetylglucosamine + Isotetradecanoyllipoteichoic acid (n=24), linked, unsubstituted ⇌ 24 UDP + Isotetradecanoyllipoteichoic acid (n=24), linked, N-acetyl-D-glucosamine | cytosol | 2.7.8.- | bin40.fa_assembly.RAST.CDS.120 and bin40.fa_assembly.RAST.CDS.120_mRNA | -
4-(phosphonooxy)threonine:NAD oxidoreductase | NAD + 4-(Phosphonooxy)-threonine → NADH + CO2 + 3-Amino-2-oxopropyl phosphate | cytosol | 1.1.1.262 | bin40.fa_assembly.RAST.CDS.1114 and bin40.fa_assembly.RAST.CDS.1114_mRNA | -
trans,trans,cis-geranylgeranyl-diphosphate:isopentenyl-diphosphategeranylgeranylcistransferase | Isopentenyldiphosphate + trans,trans,cis-Geranylgeranyl diphosphate → PPi + H+ + ditrans,dicis-Pentaprenyl diphosphate | cytosol | 2.5.1.-, 2.5.1.31 | bin40.fa_assembly.RAST.CDS.2330_mRNA and bin40.fa_assembly.RAST.CDS.2330 | -
ditrans,dicis-pentaprenyl-diphosphate:isopentenyl-diphosphatepentaprenylcistransferase | Isopentenyldiphosphate + ditrans,dicis-Pentaprenyl diphosphate → PPi + H+ + ditrans,tricis-Hexaprenyl diphosphate | cytosol | 2.5.1.-, 2.5.1.31 | bin40.fa_assembly.RAST.CDS.2330_mRNA and bin40.fa_assembly.RAST.CDS.2330 | -
ditrans,tricis-hexaprenyl-diphosphate:isopentenyl-diphosphatehexaprenylcistransferase | Isopentenyldiphosphate + ditrans,tricis-Hexaprenyl diphosphate → PPi + H+ + ditrans,tetracis-Heptaprenyl diphosphate | cytosol | 2.5.1.-, 2.5.1.31 | bin40.fa_assembly.RAST.CDS.2330_mRNA and bin40.fa_assembly.RAST.CDS.2330 | -
ditrans,tetracis-heptaprenyl-diphosphate:isopentenyl-diphosphateheptaprenylcistransferase | Isopentenyldiphosphate + ditrans,tetracis-Heptaprenyl diphosphate → PPi + H+ + ditrans,pentacis-Octaprenyl diphosphate | cytosol | 2.5.1.-, 2.5.1.31 | bin40.fa_assembly.RAST.CDS.2330_mRNA and bin40.fa_assembly.RAST.CDS.2330 | -
ditrans,pentacis-octaprenyl-diphosphate:isopentenyl-diphosphateoctaprenylcistransferase | Isopentenyldiphosphate + ditrans,pentacis-Octaprenyl diphosphate → PPi + H+ + ditrans,hexacis-Nonaprenyl diphosphate | cytosol | 2.5.1.-, 2.5.1.31 | bin40.fa_assembly.RAST.CDS.2330_mRNA and bin40.fa_assembly.RAST.CDS.2330 | -
ditrans,hexacis-nonaprenyl-diphosphate:isopentenyl-diphosphatenonaprenylcistransferase | Isopentenyldiphosphate + ditrans,hexacis-Nonaprenyl diphosphate → PPi + H+ + all trans Decaprenyl diphosphate | cytosol | 2.5.1.-, 2.5.1.31 | bin40.fa_assembly.RAST.CDS.2330_mRNA and bin40.fa_assembly.RAST.CDS.2330 | -
di-trans,poly-cis-decaprenyl-diphosphate:isopentenyl-diphosphate undecaprenylcistransferase | Isopentenyldiphosphate + all trans Decaprenyl diphosphate → PPi + H+ + Bactoprenyl diphosphate | cytosol | 2.5.1.-, 2.5.1.31 | bin40.fa_assembly.RAST.CDS.2330_mRNA and bin40.fa_assembly.RAST.CDS.2330 | -
sul00008_c | L-Lactate + DsrC-disulfide-form → DsrC-L-Cysteine + Pyruvate | cytosol | - | bin40.fa_assembly.RAST.CDS.159_mRNA and bin40.fa_assembly.RAST.CDS.159 | -
UTP:pyruvate 2-O-phosphotransferase | Pyruvate + UTP → UDP + Phosphoenolpyruvate + H+ | cytosol | 2.7.1.40 | bin40.fa_assembly.RAST.CDS.3271_mRNA and bin40.fa_assembly.RAST.CDS.3271 | -
CTP:pyruvate 2-O-phosphotransferase | Pyruvate + CTP → Phosphoenolpyruvate + H+ + CDP | cytosol | 2.7.1.40 | bin40.fa_assembly.RAST.CDS.3271_mRNA and bin40.fa_assembly.RAST.CDS.3271 | -
2-Acetolactate pyruvate-lyase (carboxylating) | Pyruvate + 2-Hydroxyethyl-ThPP → ALCTT + TPP | cytosol | 2.2.1.6 | - | -
rxn04132 | H2O + 5-Hydroxyisourate → CO2 + H+ + (R)-Allantoin | cytosol | - | - | -
rxn04133 | H2O + 5-Hydroxyisourate → CO2 + H+ + Allantoin | cytosol | - | - | -
RXN-13329 | NH3 + Glyoxalate → H2O + Iminoglycine | cytosol | - | - | -
rxn12008 | all-trans-Heptaprenyl diphosphate + Isopentenyldiphosphate → Farnesylfarnesylgeraniol + PPi + H+ | cytosol | 2.5.1.- | - | -
TECA4S | 30 UDP-N-acetyl-D-galactosamine + H2O + 30 UDP-glucose → 30 UDP + 30 H+ + 30 UMP + tcam | cytosol | - | - | -
stearoyl-UDP-glucosyltransferase (monoglucosyl) | 1,2-Diacyl-sn-glycerol dioctadecanoyl + UDP-glucose → Monoglucosyl-1,2 distearoylglycerol + UDP | cytosol | - | - | -
stearoyl-UDP-glucosyltransferase (diglucosyl) | UDP-glucose + Monoglucosyl-1,2 distearoylglycerol → UDP + Diglucosyl-1,2 distearoylglycerol | cytosol | - | - | -
stearoyl-lipoteichoic acid synthesis (n=24), linked, unsubstituted | 24 CDPglycerol + Diglucosyl-1,2 distearoylglycerol → 24 CMP + 24 H+ + Stearoyllipoteichoic acid (n=24), linked, unsubstituted | cytosol | 2.7.8.12 | - | -
stearoyl-lipoteichoic acid synthesis (n=24), linked, N-acetylglucosamine substituted | 24 UDP-N-acetylglucosamine + Stearoyllipoteichoic acid (n=24), linked, unsubstituted ⇌ 24 UDP + Stearoyllipoteichoic acid (n=24), linked, N-acetyl-D-glucosamine | cytosol | 2.7.8.- | bin40.fa_assembly.RAST.CDS.120 and bin40.fa_assembly.RAST.CDS.120_mRNA | -
stearoyl-lipoteichoic acid synthesis (n=24), linked, glucose substituted | 24 UDP-glucose + Stearoyllipoteichoic acid (n=24), linked, unsubstituted → 24 UDP + Stearoyllipoteichoic acid (n=24), linked, glucose substituted | cytosol | 2.4.1.52 | - | -
stearoyl-lipoteichoic acid synthesis (n=24), unlinked, D-alanine substituted | 24 ATP + 24 D-Alanine + Stearoyllipoteichoic acid (n=24), linked, unsubstituted → 24 PPi + 24 AMP + 48 H+ + Stearoyllipoteichoic acid (n=24), linked, D-alanine substituted | cytosol | - | - | -
CDP-glycerol:poly(glycerophosphate) glycerophosphotransferase | 45 CDPglycerol + N-Acetyl-beta-D-mannosaminyl-1,4-N-acetyl-D- glucosaminyldiphosphoundecaprenol → 45 CMP + 45 H+ + Prenol-45n teichoic acid | cytosol | 2.7.8.12 | - | -
Poly(glycerol-phosphate) alpha-glucosyltransferase | 45 UDP-glucose + Prenol-45n teichoic acid → 45 UDP + Prenol-45n teichoic acid-glucose substituted | cytosol | 2.4.1.52 | - | -
D-alanine-poly(phosphoribitol) ligase | 45 ATP + 45 D-Alanine + Prenol-45n teichoic acid → 45 PPi + 45 AMP + 90 H+ + Prenol-45n teichoic acid-alanine substituted | cytosol | 6.1.1.13 | - | -
3-(indol-3-yl)pyruvate:ferredoxin oxidoreductase (decarboxylating,CoA-indole-acetylating) | CoA + Indolepyruvate + Oxidizedferredoxin ⇌ CO2 + S-2-(Indol-3-yl)acetyl-CoA + Reducedferredoxin | cytosol | 1.2.7.8 | bin40.fa_assembly.RAST.CDS.1338 and bin40.fa_assembly.RAST.CDS.1339 and bin40.fa_assembly.RAST.CDS.1338_mRNA and bin40.fa_assembly.RAST.CDS.1339_mRNA | -
hydrogen:ferredoxin oxidoreductase | 2 H+ + 2 Reducedferredoxin ⇌ 2 Oxidizedferredoxin + H2 | cytosol | 1.12.99.-, 1.12.7.2 | (bin40.fa_assembly.RAST.CDS.1124 and bin40.fa_assembly.RAST.CDS.1124_mRNA and bin40.fa_assembly.RAST.CDS.2059 and bin40.fa_assembly.RAST.CDS.2059_mRNA) or (bin40.fa_assembly.RAST.CDS.1913 and bin40.fa_assembly.RAST.CDS.1913_mRNA) | -